One subsystem of Pseudomonas_E_qingdaonensis_S29_bc29_testmultiplegenomes (TheMEMOLab/SalmonMicrobialGenomeAtlas_SMGA), a genome-scale metabolic model of an organism or community that the file does not name: 7 reactions and 15 genes.

- 4-hydroxybenzoate + proton + Nicotinamide adenine dinucleotide phosphate - reduced + O2 → Protocatechuate + Water + Nicotinamide adenine dinucleotide phosphate in the cytosol. 4-hydroxybenzoate,NADH:oxygen oxidoreductase (3-hydroxylating) (EC 1.14.13.2, 1.14.13.33), encoded by Pseudomonas_E_qingdaonensis_S29_bc29__testmultiplegenomes.RAST.CDS.6165 or Pseudomonas_E_qingdaonensis_S29_bc29__testmultiplegenomes.RAST.CDS.6166.
- Protocatechuate + O2 → 3-Carboxy-cis,cis-muconate + 2 proton in the cytosol. protocatechuate 3,4-dioxygenase, encoded by Pseudomonas_E_qingdaonensis_S29_bc29__testmultiplegenomes.RAST.CDS.3980 or (Pseudomonas_E_qingdaonensis_S29_bc29__testmultiplegenomes.RAST.CDS.3981 or Pseudomonas_E_qingdaonensis_S29_bc29__testmultiplegenomes.RAST.CDS.3982).
- 2-Carboxy-2,5-dihydro-5-oxofuran-2-acetate ⇌ 3-Carboxy-cis,cis-muconate + proton in the cytosol. 2-Carboxy-2,5-dihydro-5-oxofuran-2-acetate lyase (decyclizing), encoded by Pseudomonas_E_qingdaonensis_S29_bc29__testmultiplegenomes.RAST.CDS.6142.
- 2-Carboxy-2,5-dihydro-5-oxofuran-2-acetate + proton → 5-Oxo-4,5-dihydrofuran-2-acetate + Carbon dioxide in the cytosol. 4-carboxymuconolactone decarboxylase (EC 4.1.1.44), encoded by Pseudomonas_E_qingdaonensis_S29_bc29__testmultiplegenomes.RAST.CDS.6144 or Pseudomonas_E_qingdaonensis_S29_bc29__testmultiplegenomes.RAST.CDS.3560.
- 5-Oxo-4,5-dihydrofuran-2-acetate + Water → 3-Oxoadipate + proton in the cytosol. 3-oxoadipate enol-lactone hydrolase (EC 3.1.1.24), encoded by Pseudomonas_E_qingdaonensis_S29_bc29__testmultiplegenomes.RAST.CDS.6143.
- 3-Oxoadipate + Succinyl-CoA → 3-Oxoadipyl-CoA + Succinate in the cytosol. 3-oxoadipate CoA-transferase (EC 2.8.3.6), encoded by Pseudomonas_E_qingdaonensis_S29_bc29__testmultiplegenomes.RAST.CDS.1275 or Pseudomonas_E_qingdaonensis_S29_bc29__testmultiplegenomes.RAST.CDS.1274 or Pseudomonas_E_qingdaonensis_S29_bc29__testmultiplegenomes.RAST.CDS.6137 or Pseudomonas_E_qingdaonensis_S29_bc29__testmultiplegenomes.RAST.CDS.6138.
- Coenzyme A + 3-Oxoadipyl-CoA → Acetyl-CoA + Succinyl-CoA in the cytosol. 3-oxoadipyl-CoA thiolase (EC 2.3.1.16, 2.3.1.174), encoded by Pseudomonas_E_qingdaonensis_S29_bc29__testmultiplegenomes.RAST.CDS.1198 or Pseudomonas_E_qingdaonensis_S29_bc29__testmultiplegenomes.RAST.CDS.6139.

Subsystem: Benzoate degradation